A KEGG organism pathway
Organism: Gracilibacillus salitolerans (Prokaryotes > Bacteria > Bacilli > Gracilibacillus) (part 5 of 8)
Genes are placed on KEGG's reference pathway by orthology. The organism may not use every step.

Further reactions:
  L-Formylkynurenine <=> L-Kynurenine. L-Formylkynurenine + H2O <=> Formate + L-Kynurenine (R01959, EC 3.5.1.9). Catalysed by arylformamidase: GI584_04685.
  L-Leucine <=> 4-Methyl-2-oxopentanoate. L-Leucine + 2-Oxoglutarate <=> 4-Methyl-2-oxopentanoate + L-Glutamate (R01090, EC 2.6.1.42). Catalysed by branched-chain amino acid aminotransferase: GI584_11805.
  4-Methyl-2-oxopentanoate + Thiamin diphosphate <=> 3-Methyl-1-hydroxybutyl-ThPP + CO2 (R07601, EC 1.2.4.4). Catalysed by 2-oxoisovalerate dehydrogenase E1 component subunit alpha: GI584_12855; 2-oxoisovalerate dehydrogenase E1 component subunit beta: GI584_12850.
  3-Methyl-1-hydroxybutyl-ThPP + Enzyme N6-(lipoyl)lysine <=> [Dihydrolipoyllysine-residue (2-methylpropanoyl)transferase] S-(3-methylbutanoyl)dihydrolipoyllysine + Thiamin diphosphate (R07602, EC 1.2.4.4). Catalysed by 2-oxoisovalerate dehydrogenase E1 component subunit alpha: GI584_12855; 2-oxoisovalerate dehydrogenase E1 component subunit beta: GI584_12850.
  [Dihydrolipoyllysine-residue (2-methylpropanoyl)transferase] S-(3-methylbutanoyl)dihydrolipoyllysine <=> 3-Methylbutanoyl-CoA + Enzyme N6-(dihydrolipoyl)lysine. 3-Methylbutanoyl-CoA + Enzyme N6-(dihydrolipoyl)lysine <=> CoA + [Dihydrolipoyllysine-residue (2-methylpropanoyl)transferase] S-(3-methylbutanoyl)dihydrolipoyllysine (R04097, EC 2.3.1.168). Catalysed by 2-oxoisovalerate dehydrogenase E2 component (dihydrolipoyl transacylase): GI584_12845.
  D-Fructose 6-phosphate <=> D-Mannose 6-phosphate. D-Mannose 6-phosphate <=> D-Fructose 6-phosphate (R00772, EC 5.3.1.8). Catalysed by mannose-6-phosphate isomerase: manA (GI584_23555).
  Anthraniloyl-CoA <=> 2-Methylquinolin-4-ol. Anthraniloyl-CoA + 2 Malonyl-CoA <=> 2-Methylquinolin-4-ol + 3 CO2 + 3 CoA (R12049, EC 2.3.1.-). Catalysed by acyl carrier protein: GI584_10890.
  Indoleglycerol phosphate <=> Indole. Indoleglycerol phosphate <=> Indole + D-Glyceraldehyde 3-phosphate (R02340, EC 4.2.1.20). Catalysed by tryptophan synthase alpha chain: GI584_21495; tryptophan synthase beta chain: trpB.
  Acetate <=> Acetyl-CoA. ATP + Acetate + CoA <=> AMP + Diphosphate + Acetyl-CoA (R00235, EC 6.2.1.1). Catalysed by acetyl-CoA synthetase: acsA (GI584_00260), acsA (GI584_08930).
  5,10-Methylenetetrahydrofolate <=> 5-Methyltetrahydrofolate. 5-Methyltetrahydrofolate + NAD+ <=> 5,10-Methylenetetrahydrofolate + NADH + H+ (R07168, EC 1.5.1.54). Catalysed by methionine synthase / methylenetetrahydrofolate reductase (NADH): GI584_21555.
  2-Oxo-3-hydroxy-4-phosphobutanoate <=> O-Phospho-4-hydroxy-L-threonine. O-Phospho-4-hydroxy-L-threonine + 2-Oxoglutarate <=> 2-Oxo-3-hydroxy-4-phosphobutanoate + L-Glutamate (R05085, EC 2.6.1.52). Catalysed by phosphoserine aminotransferase: serC.
  D-Galactonate <=> 2-Dehydro-3-deoxy-D-galactonate. D-Galactonate <=> 2-Dehydro-3-deoxy-D-galactonate + H2O (R03033, EC 4.2.1.6). Catalysed by galactonate dehydratase: dgoD (GI584_21625), GI584_22570.
  Thiamin monophosphate <=> Thiamine. Thiamin monophosphate + H2O <=> Thiamine + Orthophosphate (R02135, EC 3.1.3.1, 3.1.3.100). Catalysed by alkaline phosphatase: GI584_06440; ribosome biogenesis GTPase / thiamine phosphate phosphatase: rsgA (GI584_10830).
  Thiamine <=> Thiamin diphosphate. ATP + Thiamine <=> AMP + Thiamin diphosphate (R00619, EC 2.7.6.2). Catalysed by thiamine pyrophosphokinase: GI584_10840.
  UDP-N-acetyl-alpha-D-glucosamine <=> UDP-2-acetamido-4-dehydro-2,6-dideoxyglucose. UDP-N-acetyl-alpha-D-glucosamine <=> UDP-2-acetamido-4-dehydro-2,6-dideoxyglucose + H2O (R10266, EC 4.2.1.135). Catalysed by UDP-N-acetylglucosamine 4,6-dehydratase: GI584_20465.
  2-trans,6-trans-Farnesal <=> Farnesoic acid. 2-trans,6-trans-Farnesal + NAD+ + H2O <=> Farnesoic acid + NADH + H+ (R08146, EC 1.2.1.3). Catalysed by aldehyde dehydrogenase (NAD+): GI584_09685.
  (S)-Malate <=> Glyoxylate. (S)-Malate + CoA <=> Acetyl-CoA + H2O + Glyoxylate (R00472, EC 2.3.3.9). Catalysed by malate synthase: GI584_19895.
  Dethiobiotin <=> Biotin. Dethiobiotin + Sulfur donor + 2 S-Adenosyl-L-methionine + 2 e- + 2 H+ <=> Biotin + 2 L-Methionine + 2 5'-Deoxyadenosine (R01078, EC 2.8.1.6). Catalysed by biotin synthase: bioB (GI584_03585).
  L-Threonine <=> 2-Oxobutanoate. L-Threonine <=> 2-Oxobutanoate + Ammonia (R00996, EC 4.3.1.19). Catalysed by threonine dehydratase: ilvA.
  (Gal)1 (GlcNAc)2 (S)1 <=> (Gal)1 (GlcNAc)1 (S)1. G13074 + H2O <=> G01391 + N-Acetyl-D-glucosamine (R07809, EC 3.2.1.52). Catalysed by hexosaminidase: GI584_06365.
  (Gal)1 (GlcNAc)2 (S)2 <=> (Gal)1 (GlcNAc)1 (S)1. G13073 + H2O <=> G01391 + N-Acetyl-D-glucosamine 6-sulfate (R07810, EC 3.2.1.52). Catalysed by hexosaminidase: GI584_06365.
  7,8-Dihydroneopterin 3'-triphosphate <=> 6-Pyruvoyltetrahydropterin. 7,8-Dihydroneopterin 3'-triphosphate <=> 6-Pyruvoyltetrahydropterin + Triphosphate (R04286, EC 4.2.3.12). Catalysed by 6-pyruvoyltetrahydropterin/6-carboxytetrahydropterin synthase: queD.
  N-Acetyl-D-mannosamine 6-phosphate <=> N-Acetylneuraminate 9-phosphate. N-Acetylneuraminate 9-phosphate + Orthophosphate <=> N-Acetyl-D-mannosamine 6-phosphate + Phosphoenolpyruvate + H2O (R04435, EC 2.5.1.56, 2.5.1.57). Catalysed by sialic acid synthase: GI584_08485.
  Ammonia <=> L-Glutamine. ATP + L-Glutamate + Ammonia <=> ADP + Orthophosphate + L-Glutamine (R00253, EC 6.3.1.2). Catalysed by glutamine synthetase: glnA (GI584_11505), glnA (GI584_15995).
  UDP-2,4-bis(acetamido)-2,4,6-trideoxy-beta-L-altropyranose <=> 2,4-Bis(acetamido)-2,4,6-trideoxy-beta-L-altropyranose. UDP-2,4-bis(acetamido)-2,4,6-trideoxy-beta-L-altropyranose + H2O <=> 2,4-Bis(acetamido)-2,4,6-trideoxy-beta-L-altropyranose + UDP (R09834, EC 3.6.1.57). Catalysed by UDP-2,4-diacetamido-2,4,6-trideoxy-beta-L-altropyranose hydrolase: pseG (GI584_14705).
  Sedoheptulose 7-phosphate <=> D-glycero-beta-D-manno-Heptose 7-phosphate (R05645, EC 5.3.1.28). Catalysed by D-sedoheptulose 7-phosphate isomerase: GI584_06295.
  D-glycero-beta-D-manno-Heptose 1,7-bisphosphate <=> D-glycero-beta-D-manno-Heptose 1-phosphate. D-glycero-beta-D-manno-Heptose 1,7-bisphosphate + H2O <=> D-glycero-beta-D-manno-Heptose 1-phosphate + Orthophosphate (R05647, EC 3.1.3.82). Catalysed by D-glycero-D-manno-heptose 1,7-bisphosphate phosphatase: GI584_22720.
  3-Oxopropanoate <=> Acetyl-CoA. 3-Oxopropanoate + CoA + NAD+ <=> Acetyl-CoA + CO2 + NADH + H+ (R00705, EC 1.2.1.18, 1.2.1.27). Catalysed by malonate-semialdehyde dehydrogenase (acetylating) / methylmalonate-semialdehyde dehydrogenase: mmsA (GI584_06065), mmsA (GI584_18320), mmsA (GI584_19900).
  3-Oxopropanoate <=> Acetyl-CoA. 3-Oxopropanoate + CoA + NADP+ <=> Acetyl-CoA + CO2 + NADPH + H+ (R00706, EC 1.2.1.18). Catalysed by malonate-semialdehyde dehydrogenase (acetylating) / methylmalonate-semialdehyde dehydrogenase: mmsA.
  O-Phospho-L-homoserine <=> L-Threonine. O-Phospho-L-homoserine + H2O <=> L-Threonine + Orthophosphate (R01466, EC 4.2.3.1). Catalysed by threonine synthase: GI584_09445.
  Ascorbate <=> L-Ascorbate 6-phosphate. Protein N(pi)-phospho-L-histidine + Ascorbate <=> Protein histidine + L-Ascorbate 6-phosphate (R07671, EC 2.7.1.194). Catalysed by ascorbate PTS system EIIA or EIIAB component: GI584_18495; ascorbate PTS system EIIB component: GI584_18490, GI584_19420; ascorbate PTS system EIIC component: GI584_18485, GI584_19425.
  L-Ribulose 5-phosphate <=> D-Xylulose 5-phosphate (R05850, EC 5.1.3.4). Catalysed by L-ribulose-5-phosphate 4-epimerase: araD (GI584_22080).
  (GalNAc)2 (GlcA)1 (S)1 <=> DWA-2. G13043 + H2O <=> DWA-2 + N-Acetylgalactosamine (R07824, EC 3.2.1.35). Catalysed by hyaluronoglucosaminidase: GI584_06195.
  D-Galacturonate <=> D-Tagaturonate (R01983, EC 5.3.1.12). Catalysed by glucuronate isomerase: uxaC.
  Acetoacetate <=> (R)-3-Hydroxybutanoate. (R)-3-Hydroxybutanoate + NAD+ <=> Acetoacetate + NADH + H+ (R01361, EC 1.1.1.30). Catalysed by 3-hydroxybutyrate dehydrogenase: GI584_13690.
  3-Aminopropanal <=> beta-Alanine. 3-Aminopropanal + NAD+ + H2O <=> beta-Alanine + NADH + H+ (R00904, EC 1.2.1.3). Catalysed by aldehyde dehydrogenase (NAD+): GI584_09685.
  UDP-N-acetyl-2-amino-2-deoxy-D-glucuronate <=> UDP-2-acetamido-2-deoxy-alpha-D-ribo-hex-3-uluronate. UDP-N-acetyl-2-amino-2-deoxy-D-glucuronate + NAD+ <=> UDP-2-acetamido-2-deoxy-alpha-D-ribo-hex-3-uluronate + NADH + H+ (R10140, EC 1.1.1.335). Catalysed by UDP-N-acetyl-2-amino-2-deoxyglucuronate dehydrogenase: GI584_05185, GI584_07220.
  Decaprenol phosphate + UDP-N-acetyl-D-glucosamine <=> GlcNAc-pyrophosphoryldecaprenol. UDP-N-acetyl-D-glucosamine + Decaprenol phosphate <=> UMP + GlcNAc-pyrophosphoryldecaprenol (R12075, EC 2.7.8.35). Catalysed by UDP-GlcNAc:undecaprenyl-phosphate/decaprenyl-phosphate GlcNAc-1-phosphate transferase: GI584_20635.
  1D-myo-Inositol 3-phosphate <=> myo-Inositol. 1D-myo-Inositol 3-phosphate + H2O <=> myo-Inositol + Orthophosphate (R01187, EC 3.1.3.25). Catalysed by myo-inositol-1(or 4)-monophosphatase: GI584_10270.
  N4-Acetylaminobutanal <=> 4-Acetamidobutanoate. N4-Acetylaminobutanal + NAD+ + H2O <=> 4-Acetamidobutanoate + NADH + H+ (R05050, EC 1.2.1.3). Catalysed by aldehyde dehydrogenase (NAD+): GI584_09685.
  1-Acyl-sn-glycerol 3-phosphate <=> Phosphatidate. Phosphatidate + CoA <=> 1-Acyl-sn-glycerol 3-phosphate + Acyl-CoA (R02241, EC 2.3.1.51). Catalysed by 1-acyl-sn-glycerol-3-phosphate acyltransferase: GI584_12525.
  [Lipoyl-carrier protein E2]-N6-octanoyl-L-lysine <=> Enzyme N6-(dihydrolipoyl)lysine. [Lipoyl-carrier protein E2]-N6-octanoyl-L-lysine + [Fe-S] cluster scaffold protein carrying a [4Fe-4S]2+ cluster + 2 S-Adenosyl-L-methionine + 2 Reduced [2Fe-2S] ferredoxin + 8 H+ <=> Enzyme N6-(dihydrolipoyl)lysine + [Fe-S] cluster scaffold protein + 2 Hydrogen sulfide + 4 Fe2+ + 2 L-Methionine + 2 5'-Deoxyadenosine + 2 Oxidized [2Fe-2S] ferredoxin (R12423, EC 2.8.1.8). Catalysed by lipoyl synthase: lipA.
  2,5-Dioxopentanoate <=> 2-Oxoglutarate. 2,5-Dioxopentanoate + NADP+ + H2O <=> 2-Oxoglutarate + NADPH + H+ (R00264, EC 1.2.1.3). Catalysed by aldehyde dehydrogenase (NAD+): GI584_09685.
  (S)-1-Pyrroline-5-carboxylate <=> L-Proline. L-Proline + NAD+ <=> (S)-1-Pyrroline-5-carboxylate + NADH + H+ (R01248, EC 1.5.1.2). Catalysed by pyrroline-5-carboxylate reductase: proC.
  Ectoine <=> N(alpha)-Acetyl-L-2,4-diaminobutyrate. Ectoine + H2O <=> N(alpha)-Acetyl-L-2,4-diaminobutyrate (R09800, EC 3.5.4.44). Catalysed by ectoine hydrolase: GI584_02830.
  Pectin <=> Pectate. Pectin + n H2O <=> n Methanol + Pectate (R02362, EC 3.1.1.11). Catalysed by pectinesterase: GI584_18435.
  Phosphatidate <=> CDP-diacylglycerol. CTP + Phosphatidate <=> Diphosphate + CDP-diacylglycerol (R01799, EC 2.7.7.41). Catalysed by phosphatidate cytidylyltransferase: GI584_11230, GI584_16460.
  Fe-coproporphyrin III <=> Heme. Fe-coproporphyrin III + 2 S-Adenosyl-L-methionine <=> Heme + 2 CO2 + 2 5'-Deoxyadenosine + 2 L-Methionine (R12002, EC 1.3.98.6). Catalysed by AdoMet-dependent heme synthase: GI584_18105.
  L-Ornithine <=> D-Ornithine (R00672, EC 5.1.1.10, 5.1.1.12). Catalysed by ornithine racemase: GI584_04210; amino-acid racemase: GI584_06875.
  L-Arogenate <=> L-Phenylalanine. L-Arogenate <=> L-Phenylalanine + H2O + CO2 (R00691, EC 4.2.1.51). Catalysed by prephenate dehydratase: pheA.
  D-Mannose 6-phosphate <=> 3-Deoxy-D-glycero-D-galacto-non-2-ulopyranosonate 9-phosphate. Phosphoenolpyruvate + D-Mannose 6-phosphate + H2O <=> 3-Deoxy-D-glycero-D-galacto-non-2-ulopyranosonate 9-phosphate + Orthophosphate (R11439, EC 2.5.1.132). Catalysed by sialic acid synthase: GI584_08485.
  UDP-glucose <=> UDP-6-sulfoquinovose. UDP-glucose + Sulfite <=> UDP-6-sulfoquinovose + H2O (R05775, EC 3.13.1.1). Catalysed by UDP-sulfoquinovose synthase: GI584_04790.
  Nitrate <=> Nitrite. Nitrate + Hydroquinone <=> Nitrite + Quinone + H2O (R09497, EC 1.7.5.1). Catalysed by nitrate reductase / nitrite oxidoreductase, alpha subunit: GI584_15850; nitrate reductase / nitrite oxidoreductase, beta subunit: narH; nitrate reductase gamma subunit: narI.
  Starch <=> D-Glucose 1-phosphate. Starch + Orthophosphate <=> Amylose + D-Glucose 1-phosphate (R02111, EC 2.4.1.1). Catalysed by pullulanase: GI584_18295.
  D-Glucose 1-phosphate <=> D-Glucose 6-phosphate (R08639, EC 5.4.2.2). Catalysed by phosphoglucomutase: GI584_21220.
  Hexadecanoic acid <=> Palmitoyl-CoA. ATP + Hexadecanoic acid + CoA <=> AMP + Palmitoyl-CoA + Diphosphate (R01280, EC 6.2.1.3). Catalysed by long-chain-fatty-acid---CoA ligase: GI584_05735.
  D-Ribose 5-phosphate <=> 5-Phospho-alpha-D-ribose 1-diphosphate. ATP + D-Ribose 5-phosphate <=> AMP + 5-Phospho-alpha-D-ribose 1-diphosphate (R01049, EC 2.7.6.1). Catalysed by ribose-phosphate pyrophosphokinase: GI584_00480, prs (GI584_07725).
  D-Ribose 5-phosphate + D-Glyceraldehyde 3-phosphate + L-Glutamine <=> Pyridoxal phosphate. D-Ribose 5-phosphate + D-Glyceraldehyde 3-phosphate + L-Glutamine <=> Pyridoxal phosphate + L-Glutamate + 3 H2O + Orthophosphate (R10089, EC 4.3.3.6). Catalysed by pyridoxal 5'-phosphate synthase pdxS subunit: pdxS (GI584_00055); pyridoxal 5'-phosphate synthase pdxT subunit: pdxT (GI584_00060).
  2-Oxoadipate <=> Glutaryl-CoA. 2-Oxoadipate + CoA + NAD+ <=> Glutaryl-CoA + CO2 + NADH + H+ (R01933, EC 1.2.1.-). Catalysed by dihydrolipoyl dehydrogenase: lpdA; 2-oxoglutarate dehydrogenase E2 component (dihydrolipoamide succinyltransferase): odhB.
  Cadaverine <=> N-Hydroxycadaverine. Cadaverine + FADH2 + Oxygen <=> N-Hydroxycadaverine + FAD + H2O (R13598, EC 1.14.13.-). Catalysed by putrescine/cadaverine/1,3-diaminopropane N-hydroxylase: GI584_04190, GI584_16200.
  Malonyl-[acyl-carrier protein] + Hexadecanoyl-[acp] <=> 3-Oxostearoyl-[acp]. Hexadecanoyl-[acp] + Malonyl-[acyl-carrier protein] <=> 3-Oxostearoyl-[acp] + Acyl-carrier protein + CO2 (R07762, EC 2.3.1.179). Catalysed by 3-oxoacyl-[acyl-carrier-protein] synthase II: fabF.
  3-Oxostearoyl-[acp] <=> (3R)-3-Hydroxyoctadecanoyl-[acyl-carrier protein]. 3-Oxostearoyl-[acp] + NADPH + H+ <=> (3R)-3-Hydroxyoctadecanoyl-[acyl-carrier protein] + NADP+ (R07763, EC 1.1.1.100). Catalysed by 3-oxoacyl-[acyl-carrier protein] reductase: GI584_01855, GI584_08360, fabG, GI584_11375, GI584_15205, GI584_16260.
  (3R)-3-Hydroxyoctadecanoyl-[acyl-carrier protein] <=> (2E)-Octadecenoyl-[acp]. (3R)-3-Hydroxyoctadecanoyl-[acyl-carrier protein] <=> (2E)-Octadecenoyl-[acp] + H2O (R07764, EC 2.3.1.-, 4.2.1.-). Catalysed by 3-hydroxyacyl-[acyl-carrier-protein] dehydratase: fabZ.
  (2E)-Octadecenoyl-[acp] <=> Octadecanoyl-[acyl-carrier protein]. (2E)-Octadecenoyl-[acp] + NADH + H+ <=> Octadecanoyl-[acyl-carrier protein] + NAD+ (R07765, EC 1.3.1.9). Catalysed by enoyl-[acyl-carrier protein] reductase I: fabI; enoyl-[acyl-carrier protein] reductase II: GI584_01305.
  Octanoic acid <=> [Lipoyl-carrier protein E2]-N6-octanoyl-L-lysine. ATP + Octanoic acid + Lipoyl-carrier protein E2 <=> [Lipoyl-carrier protein E2]-N6-octanoyl-L-lysine + AMP + Diphosphate (R12429, EC 6.3.1.20). Catalysed by lipoate---protein ligase: GI584_17300.
  Retinol <=> Retinal. Retinol + NAD+ <=> Retinal + NADH + H+ (R02124, EC 1.1.1.1). Catalysed by S-(hydroxymethyl)glutathione dehydrogenase / alcohol dehydrogenase: GI584_13700.
  CoA <=> Acyl-carrier protein. CoA + Apo-[acyl-carrier protein] <=> Adenosine 3',5'-bisphosphate + Acyl-carrier protein (R01625, EC 2.7.8.7). Catalysed by holo-[acyl-carrier protein] synthase: GI584_03185.
  Acetoacetyl-CoA <=> Acetoacetate. ATP + Acetoacetate + CoA <=> AMP + Diphosphate + Acetoacetyl-CoA (R01357, EC 6.2.1.16). Catalysed by acetoacetyl-CoA synthetase: GI584_04430.
  Propanoyl-CoA <=> Propanoyl phosphate. Propanoyl-CoA + Orthophosphate <=> Propanoyl phosphate + CoA (R00921, EC 2.3.1.8). Catalysed by phosphate acetyltransferase: pta; putative phosphotransacetylase: pduL.
  Propanoyl-CoA <=> 2-Methylacetoacetyl-CoA. Propanoyl-CoA + Acetyl-CoA <=> CoA + 2-Methylacetoacetyl-CoA (R00927, EC 2.3.1.16). Catalysed by acetyl-CoA acyltransferase: GI584_05725.
  Propanoyl-CoA <=> Enzyme N6-(S-propyldihydrolipoyl)lysine. Propanoyl-CoA + Enzyme N6-(dihydrolipoyl)lysine <=> CoA + Enzyme N6-(S-propyldihydrolipoyl)lysine (R10998, EC 2.3.1.168). Catalysed by 2-oxoisovalerate dehydrogenase E2 component (dihydrolipoyl transacylase): GI584_12845.
  L-Glutamate <=> L-Glutamine. L-Glutamine + H2O <=> L-Glutamate + Ammonia (R00256, EC 3.5.1.2, 6.3.5.5). Catalysed by glutaminase: GI584_11670; carbamoyl-phosphate synthase large subunit: carB; carbamoyl-phosphate synthase small subunit: GI584_02990, carA; phosphoribosylformylglycinamidine synthase subunit PurQ / glutaminase: purQ.
  2-Oxoglutaramate <=> 2-Oxoglutarate. 2-Oxoglutaramate + H2O <=> 2-Oxoglutarate + Ammonia (R00269, EC 3.5.1.3). Catalysed by omega-amidase: GI584_06905.
  L-Glutamate <=> D-Glutamate (R00260, EC 5.1.1.3). Catalysed by glutamate racemase: racE (GI584_14675).
  2-Oxoglutarate <=> L-Glutamate. 2 L-Glutamate + NADP+ <=> L-Glutamine + 2-Oxoglutarate + NADPH + H+ (R00114, EC 1.4.1.13). Catalysed by glutamate synthase (NADPH) large chain: gltB; glutamate synthase (NADPH) small chain: gltD.
  2-Oxoglutarate <=> L-Glutamate. L-Glutamate + NAD+ + H2O <=> 2-Oxoglutarate + Ammonia + NADH + H+ (R00243, EC 1.4.1.2). Catalysed by glutamate dehydrogenase: GI584_12565.
  Glyoxylate <=> Glycolate. Glycolate + NADP+ <=> Glyoxylate + NADPH + H+ (R00465, EC 1.1.1.79). Catalysed by glyoxylate/hydroxypyruvate/2-ketogluconate reductase: GI584_09835; glyoxylate/hydroxypyruvate reductase: GI584_06590.
  (4R)-4-Hydroxy-2-oxoglutarate <=> L-erythro-4-Hydroxyglutamate. L-erythro-4-Hydroxyglutamate + 2-Oxoglutarate <=> (4R)-4-Hydroxy-2-oxoglutarate + L-Glutamate (R05052, EC 2.6.1.1). Catalysed by aspartate aminotransferase: GI584_12295.
  (4R)-4-Hydroxy-2-oxoglutarate <=> L-erythro-4-Hydroxyglutamate. D-Aspartate + (4R)-4-Hydroxy-2-oxoglutarate <=> Oxaloacetate + L-erythro-4-Hydroxyglutamate (R05053, EC 2.6.1.21). Catalysed by D-alanine transaminase: dat (GI584_18290).
  (S)-Lactate <=> Acetate. (S)-Lactate + Oxygen <=> Acetate + CO2 + H2O (R00319, EC 1.13.12.4). Catalysed by lactate 2-monooxygenase: GI584_08935.
  Acetate <=> Acetyl adenylate. ATP + Acetate <=> Diphosphate + Acetyl adenylate (R00316, EC 6.2.1.1). Catalysed by acetyl-CoA synthetase: acsA.
  Acetyl adenylate <=> Acetyl-CoA. Acetyl adenylate + CoA <=> AMP + Acetyl-CoA (R00236, EC 6.2.1.1). Catalysed by acetyl-CoA synthetase: acsA.
  Acetaldehyde <=> Acetate. Acetaldehyde + NAD+ + H2O <=> Acetate + NADH + H+ (R00710, EC 1.2.1.3). Catalysed by aldehyde dehydrogenase (NAD+): GI584_09685.
  Acetaldehyde <=> Acetate. Acetaldehyde + NADP+ + H2O <=> Acetate + NADPH + H+ (R00711, EC 1.2.1.-). Catalysed by aldehyde dehydrogenase: GI584_23365.
  Methylphosphonate <=> alpha-D-Ribose 1-methylphosphonate 5-triphosphate. ATP + Methylphosphonate <=> alpha-D-Ribose 1-methylphosphonate 5-triphosphate + Adenine (R10185, EC 2.7.8.37). Catalysed by alpha-D-ribose 1-methylphosphonate 5-triphosphate synthase subunit PhnL: phnL (GI584_22755); alpha-D-ribose 1-methylphosphonate 5-triphosphate synthase subunit PhnI: GI584_22775; alpha-D-ribose 1-methylphosphonate 5-triphosphate synthase subunit PhnH: phnH (GI584_22780); alpha-D-ribose 1-methylphosphonate 5-triphosphate synthase subunit PhnG: phnG (GI584_22785).
  alpha-D-Ribose 1-methylphosphonate 5-triphosphate <=> alpha-D-Ribose 1-methylphosphonate 5-phosphate. alpha-D-Ribose 1-methylphosphonate 5-triphosphate + H2O <=> alpha-D-Ribose 1-methylphosphonate 5-phosphate + Diphosphate (R10186, EC 3.6.1.63). Catalysed by alpha-D-ribose 1-methylphosphonate 5-triphosphate diphosphatase: phnM (GI584_22760).
  alpha-D-Ribose 1-methylphosphonate 5-phosphate <=> alpha-D-Ribose 1,2-cyclic phosphate 5-phosphate. alpha-D-Ribose 1-methylphosphonate 5-phosphate + S-Adenosyl-L-methionine + Reduced acceptor <=> alpha-D-Ribose 1,2-cyclic phosphate 5-phosphate + Methane + L-Methionine + 5'-Deoxyadenosine + Acceptor (R10204, EC 4.7.1.1). Catalysed by alpha-D-ribose 1-methylphosphonate 5-phosphate C-P lyase: GI584_22770.
  Acetyl phosphate <=> Acetate. Acetyl phosphate + H2O <=> Acetate + Orthophosphate (R00317, EC 3.6.1.7). Catalysed by acylphosphatase: GI584_12060.
  Pyruvate <=> Acetyl-CoA. Pyruvate + CoA + NAD+ <=> Acetyl-CoA + CO2 + NADH + H+ (R00209, EC 1.2.1.104). Catalysed by pyruvate dehydrogenase E1 component subunit alpha: pdhA (GI584_10220); pyruvate dehydrogenase E1 component subunit beta: GI584_10225; dihydrolipoyl dehydrogenase: lpdA; pyruvate dehydrogenase E2 component (dihydrolipoyllysine-residue acetyltransferase): GI584_10230.
  Pyruvate <=> Acetyl-CoA. Acetyl-CoA + Formate <=> CoA + Pyruvate (R00212, EC 2.3.1.54). Catalysed by formate C-acetyltransferase: pflB (GI584_02895).
  Pyruvate <=> (S)-Lactate. (S)-Lactate + NAD+ <=> Pyruvate + NADH + H+ (R00703, EC 1.1.1.27). Catalysed by L-lactate dehydrogenase: GI584_08940.
  Pyruvate <=> L-Cysteine. L-Cysteine + H2O <=> Hydrogen sulfide + Pyruvate + Ammonia (R00782, EC 4.4.1.1, 4.4.1.13). Catalysed by cysteine-S-conjugate beta-lyase: GI584_15620; cysteine-S-conjugate beta-lyase: GI584_09525; cystathionine gamma-lyase / homocysteine desulfhydrase: GI584_17700.
  L-Cystine <=> Thiocysteine. L-Cystine + H2O <=> Pyruvate + Ammonia + Thiocysteine (R02408, EC 4.4.1.1, 4.4.1.13). Catalysed by cysteine-S-conjugate beta-lyase: GI584_15620; cysteine-S-conjugate beta-lyase: GI584_09525; cystathionine gamma-lyase / homocysteine desulfhydrase: GI584_17700.
  L-Cysteate <=> 3-Sulfopyruvate. L-Cysteate + 2-Oxoglutarate <=> 3-Sulfopyruvate + L-Glutamate (R02433, EC 2.6.1.1). Catalysed by aspartate aminotransferase: GI584_12295.
  Pyruvate <=> D-Alanine. D-Alanine + 2-Oxoglutarate <=> Pyruvate + D-Glutamate (R01148, EC 2.6.1.21). Catalysed by D-alanine transaminase: dat.
  D-Alanine <=> D-Alanyl-D-alanine. ATP + 2 D-Alanine <=> ADP + Orthophosphate + D-Alanyl-D-alanine (R01150, EC 6.3.2.4). Catalysed by D-alanine-D-alanine ligase: GI584_15795.
  Pyruvate <=> D-Alanine. D-Amino acid + Pyruvate <=> 2-Oxo acid + D-Alanine (R01344, EC 2.6.1.21). Catalysed by D-alanine transaminase: dat.
  L-Cysteine <=> D-Cysteine (R00903, EC 5.1.1.10). Catalysed by amino-acid racemase: GI584_06875.
  3-Sulfinylpyruvate <=> 3-Sulfino-L-alanine. 3-Sulfino-L-alanine + 2-Oxoglutarate <=> 3-Sulfinylpyruvate + L-Glutamate (R02619, EC 2.6.1.1). Catalysed by aspartate aminotransferase: GI584_12295.
  L-Cysteine + [Enzyme]-cysteine <=> [Enzyme]-S-sulfanylcysteine. [Enzyme]-cysteine + L-Cysteine <=> [Enzyme]-S-sulfanylcysteine + L-Alanine (R07460, EC 2.8.1.7). Catalysed by cysteine desulfurase: GI584_13880, GI584_14060, GI584_15275.
  Mercaptopyruvate <=> L-Cysteine. L-Cysteine + 2-Oxoglutarate <=> Mercaptopyruvate + Glutamate (R00896, EC 2.6.1.1). Catalysed by aspartate aminotransferase: GI584_12295.
  Phosphoenolpyruvate <=> Pyruvate. Nucleoside triphosphate + Pyruvate <=> NDP + Phosphoenolpyruvate (R02320, EC 2.7.1.40). Catalysed by pyruvate kinase: pyk.
  Oxaloacetate <=> L-Aspartate. L-Aspartate + H2O + Oxygen <=> Oxaloacetate + Ammonia + Hydrogen peroxide (R00357, EC 1.4.3.16). Catalysed by L-aspartate oxidase: nadB.
  Glyoxylate <=> Glycolate. Glycolate + NAD+ <=> Glyoxylate + NADH + H+ (R00717, EC 1.1.1.26). Catalysed by glyoxylate reductase: GI584_19565.
  2-Oxoglutarate <=> Succinyl-CoA. 2-Oxoglutarate + CoA + NAD+ <=> Succinyl-CoA + CO2 + NADH + H+ (R08549, EC 1.2.1.105). Catalysed by 2-oxoglutarate dehydrogenase E1 component: GI584_17800; dihydrolipoyl dehydrogenase: lpdA; 2-oxoglutarate dehydrogenase E2 component (dihydrolipoamide succinyltransferase): odhB.
  D-Glutamate <=> D-Glutamine. D-Glutamine + H2O <=> D-Glutamate + Ammonia (R01579, EC 3.5.1.2). Catalysed by glutaminase: GI584_11670; phosphoribosylformylglycinamidine synthase subunit PurQ / glutaminase: purQ.
  L-Glutamine <=> D-Glutamine (R00579, EC 5.1.1.10). Catalysed by amino-acid racemase: GI584_06875.
  2-Hydroxy-6-oxoocta-2,4,7-trienoate <=> 3-Vinylcatechol. 3-Vinylcatechol + Oxygen <=> 2-Hydroxy-6-oxoocta-2,4,7-trienoate (R05404, EC 1.13.11.2). Catalysed by catechol 2,3-dioxygenase: GI584_03995.
  (S)-3-Hydroxyisobutyrate <=> (S)-Methylmalonate semialdehyde. (S)-3-Hydroxyisobutyrate + NAD+ <=> (S)-Methylmalonate semialdehyde + NADH + H+ (R05066, EC 1.1.1.31). Catalysed by 3-hydroxyisobutyrate dehydrogenase: GI584_03075, GI584_19885.
  (S)-Methylmalonate semialdehyde <=> Propanoyl-CoA. (S)-Methylmalonate semialdehyde + CoA + NAD+ <=> Propanoyl-CoA + CO2 + NADH + H+ (R00935, EC 1.2.1.27). Catalysed by malonate-semialdehyde dehydrogenase (acetylating) / methylmalonate-semialdehyde dehydrogenase: mmsA.
  (S)-Methylmalonate semialdehyde <=> Methylmalonate. (S)-Methylmalonate semialdehyde + NAD+ + H2O <=> Methylmalonate + NADH + H+ (R03869, EC 1.2.1.3). Catalysed by aldehyde dehydrogenase (NAD+): GI584_09685.
  2-Methylpropanoyl-CoA <=> [Dihydrolipoyllysine-residue (2-methylpropanoyl)transferase] S-(2-methylpropanoyl)dihydrolipoyllysine. 2-Methylpropanoyl-CoA + Enzyme N6-(dihydrolipoyl)lysine <=> CoA + [Dihydrolipoyllysine-residue (2-methylpropanoyl)transferase] S-(2-methylpropanoyl)dihydrolipoyllysine (R02662, EC 2.3.1.168). Catalysed by 2-oxoisovalerate dehydrogenase E2 component (dihydrolipoyl transacylase): GI584_12845.
  D-Phenylalanine <=> Phenylpyruvate. D-Phenylalanine + 2-Oxoglutarate <=> Phenylpyruvate + D-Glutamate (R01582, EC 2.6.1.21). Catalysed by D-alanine transaminase: dat.
  2-Phenylacetamide <=> Phenylacetic acid. 2-Phenylacetamide + H2O <=> Phenylacetic acid + Ammonia (R02540, EC 3.5.1.4). Catalysed by amidase: GI584_02055.
  3-Fumarylpyruvate <=> Fumarate + Pyruvate. 3-Fumarylpyruvate + H2O <=> Fumarate + Pyruvate (R01085, EC 3.7.1.5). Catalysed by acylpyruvate hydrolase: GI584_22130.
  4-Hydroxyphenylacetate <=> 3,4-Dihydroxyphenylacetate. 4-Hydroxyphenylacetate + Oxygen + NADH + H+ <=> 3,4-Dihydroxyphenylacetate + NAD+ + H2O (R02698, EC 1.14.14.9). Catalysed by 4-hydroxyphenylacetate 3-monooxygenase: hpaB (GI584_18890).
  Mandelonitrile <=> Prunasin. Prunasin + H2O <=> Mandelonitrile + D-Glucose (R02558, EC 3.2.1.21). Catalysed by beta-glucosidase: bglX (GI584_05925), GI584_06260, GI584_07960, GI584_19165, GI584_22350; beta-glucosidase: GI584_07605.
  Prunasin <=> Amygdalin. Prunasin + D-Glucose <=> Amygdalin + H2O (R02985, EC 3.2.1.21). Catalysed by beta-glucosidase: bglX, GI584_06260, GI584_07960, GI584_19165, GI584_22350; beta-glucosidase: GI584_07605.
  Isoquercitrin <=> Rutin. Rutin + H2O <=> Isoquercitrin + beta-L-Rhamnose (R13063, EC 3.2.1.40). Catalysed by alpha-L-rhamnosidase: GI584_05835, GI584_19020.
  Quercetin <=> Isoquercitrin. Isoquercitrin + H2O <=> Quercetin + beta-D-Glucose (R13065, EC 3.2.1.21). Catalysed by beta-glucosidase: bglX, GI584_06260, GI584_07960, GI584_19165, GI584_22350; beta-glucosidase: GI584_07605.
  4-Hydroxy-3-methoxy-benzaldehyde <=> Vanillate. 4-Hydroxy-3-methoxy-benzaldehyde + NAD+ + H2O <=> Vanillate + NADH + H+ (R05699, EC 1.2.1.67). Catalysed by vanillin dehydrogenase: GI584_16665.
  Itaconate <=> Itaconyl-CoA. ATP + Itaconate + CoA <=> ADP + Orthophosphate + Itaconyl-CoA (R02404, EC 6.2.1.5). Catalysed by succinyl-CoA synthetase alpha subunit: sucD; succinyl-CoA synthetase beta subunit: sucC.
  Glycerone phosphate <=> Methylglyoxal. Glycerone phosphate <=> Methylglyoxal + Orthophosphate (R01016, EC 4.2.3.3). Catalysed by methylglyoxal synthase: mgsA (GI584_12350).

Name of this pathway: Metabolic pathways - Gracilibacillus salitolerans
KEGG pathway grc01100
